Water-water cycle in an organism or community that the file does not name (part 132 of 206)
Subsystem of Model Exported from COBRA Toolbox (emilpaulitz/PCM), a genome-scale metabolic model of an organism or community that the file does not name. It holds 4779 reactions and 70 genes.

3047. photosystem II (PSII_h_EXP_3681), EC 1.10.3.9
   2 H2O, water [chloroplast] + 4 H+, proton [chloroplast] + 4 Photon [chloroplast] + 2 Plastoquinone-9 [chloroplast] + 0.00847227 prot_G00024 [chloroplast] + 0.00585607 prot_G00137 [chloroplast] + 0.00852701 prot_G00232 [chloroplast] + 0.0043989 prot_G00284 [chloroplast] + 0.00411388 prot_G00503 [chloroplast] + 0.00354605 prot_G00579 [chloroplast] + 0.0105973 prot_G00800 [chloroplast] + 0.00334461 prot_G00816 [chloroplast] + 0.00747528 prot_G01199 [chloroplast] + 0.0162694 prot_G01576 [chloroplast] + 0.0266649 prot_G01698 [chloroplast] + 0.0118793 prot_G01761 [chloroplast] + 0.0033811 prot_G01765 [chloroplast] + 0.0144323 prot_P56761 [chloroplast] + 0.00342562 prot_P56779 [chloroplast] + 0.00150243 prot_P56781 [chloroplast] + 0.0025454 prot_P56782 [chloroplast] + 0.00239724 prot_P56790 [chloroplast] + 0.00163125 prot_P60129 [chloroplast] + 0.00139477 prot_P61839 [chloroplast] + 0.00161446 prot_P62095 [chloroplast] + 0.00152104 prot_P62100 [chloroplast] + 0.00138054 prot_P62109 [chloroplast] + 0.00172321 prot_P62113 [chloroplast] -> O2, oxygen [chloroplast] + 4 H+, proton [thylakoidLumen] + 2 Plastoquinol-9 [chloroplast]
   Genes: ATTanz_1_CG10540 and ATTanz_1_CG10730 and ATTanz_1_CG11360 and ATTanz_1_CG12230 and ATTanz_1_1G15490 and ATTanz_1_1G42390 and ATTanz_1_1G59910 and ATTanz_1_1G70640 and ATTanz_1_2G14190 and ATTanz_1_2G29960 and ATTanz_1_3G30260 and ATTanz_1_3G46540 and ATTanz_1_4G14150 and AtCg00070 and AtCg00080 and AtCg00220 and AtCg00270 and AtCg00300 and AtCg00550 and AtCg00560 and AtCg00570 and AtCg00580 and AtCg00690 and AtCg00700

3048. photosystem II (PSII_h_EXP_3682), EC 1.10.3.9
   2 H2O, water [chloroplast] + 4 H+, proton [chloroplast] + 4 Photon [chloroplast] + 2 Plastoquinone-9 [chloroplast] + 0.00847227 prot_G00024 [chloroplast] + 0.00585607 prot_G00137 [chloroplast] + 0.00852701 prot_G00232 [chloroplast] + 0.0043989 prot_G00284 [chloroplast] + 0.00411388 prot_G00503 [chloroplast] + 0.00354605 prot_G00579 [chloroplast] + 0.0105973 prot_G00800 [chloroplast] + 0.00334461 prot_G00816 [chloroplast] + 0.00747528 prot_G01199 [chloroplast] + 0.0033811 prot_G01636 [chloroplast] + 0.0170967 prot_G01717 [chloroplast] + 0.0118793 prot_G01761 [chloroplast] + 0.014829 prot_G01779 [chloroplast] + 0.0144323 prot_P56761 [chloroplast] + 0.00342562 prot_P56779 [chloroplast] + 0.00150243 prot_P56781 [chloroplast] + 0.0025454 prot_P56782 [chloroplast] + 0.00239724 prot_P56790 [chloroplast] + 0.00163125 prot_P60129 [chloroplast] + 0.00139477 prot_P61839 [chloroplast] + 0.00161446 prot_P62095 [chloroplast] + 0.00152104 prot_P62100 [chloroplast] + 0.00138054 prot_P62109 [chloroplast] + 0.00172321 prot_P62113 [chloroplast] -> O2, oxygen [chloroplast] + 4 H+, proton [thylakoidLumen] + 2 Plastoquinol-9 [chloroplast]
   Genes: ATTanz_1_CG10430 and ATTanz_1_CG11040 and ATTanz_1_CG11150 and ATTanz_1_CG12230 and ATTanz_1_1G15490 and ATTanz_1_1G42390 and ATTanz_1_1G59910 and ATTanz_1_1G70640 and ATTanz_1_2G14190 and ATTanz_1_2G29960 and ATTanz_1_3G30260 and ATTanz_1_3G46540 and ATTanz_1_4G14150 and AtCg00070 and AtCg00080 and AtCg00220 and AtCg00270 and AtCg00300 and AtCg00550 and AtCg00560 and AtCg00570 and AtCg00580 and AtCg00690 and AtCg00700

3049. photosystem II (PSII_h_EXP_3683), EC 1.10.3.9
   2 H2O, water [chloroplast] + 4 H+, proton [chloroplast] + 4 Photon [chloroplast] + 2 Plastoquinone-9 [chloroplast] + 0.00847227 prot_G00024 [chloroplast] + 0.00585607 prot_G00137 [chloroplast] + 0.00852701 prot_G00232 [chloroplast] + 0.0043989 prot_G00284 [chloroplast] + 0.00411388 prot_G00503 [chloroplast] + 0.00354605 prot_G00579 [chloroplast] + 0.0105973 prot_G00800 [chloroplast] + 0.00334461 prot_G00816 [chloroplast] + 0.00747528 prot_G01199 [chloroplast] + 0.0170967 prot_G01601 [chloroplast] + 0.0033811 prot_G01740 [chloroplast] + 0.0118793 prot_G01761 [chloroplast] + 0.014829 prot_G01779 [chloroplast] + 0.0144323 prot_P56761 [chloroplast] + 0.00342562 prot_P56779 [chloroplast] + 0.00150243 prot_P56781 [chloroplast] + 0.0025454 prot_P56782 [chloroplast] + 0.00239724 prot_P56790 [chloroplast] + 0.00163125 prot_P60129 [chloroplast] + 0.00139477 prot_P61839 [chloroplast] + 0.00161446 prot_P62095 [chloroplast] + 0.00152104 prot_P62100 [chloroplast] + 0.00138054 prot_P62109 [chloroplast] + 0.00172321 prot_P62113 [chloroplast] -> O2, oxygen [chloroplast] + 4 H+, proton [thylakoidLumen] + 2 Plastoquinol-9 [chloroplast]
   Genes: ATTanz_1_CG10430 and ATTanz_1_CG11030 and ATTanz_1_CG11160 and ATTanz_1_CG12230 and ATTanz_1_1G15490 and ATTanz_1_1G42390 and ATTanz_1_1G59910 and ATTanz_1_1G70640 and ATTanz_1_2G14190 and ATTanz_1_2G29960 and ATTanz_1_3G30260 and ATTanz_1_3G46540 and ATTanz_1_4G14150 and AtCg00070 and AtCg00080 and AtCg00220 and AtCg00270 and AtCg00300 and AtCg00550 and AtCg00560 and AtCg00570 and AtCg00580 and AtCg00690 and AtCg00700

3050. photosystem II (PSII_h_EXP_3684), EC 1.10.3.9
   2 H2O, water [chloroplast] + 4 H+, proton [chloroplast] + 4 Photon [chloroplast] + 2 Plastoquinone-9 [chloroplast] + 0.00847227 prot_G00024 [chloroplast] + 0.00585607 prot_G00137 [chloroplast] + 0.00852701 prot_G00232 [chloroplast] + 0.0043989 prot_G00284 [chloroplast] + 0.00411388 prot_G00503 [chloroplast] + 0.00354605 prot_G00579 [chloroplast] + 0.0105973 prot_G00800 [chloroplast] + 0.00334461 prot_G00816 [chloroplast] + 0.00747528 prot_G01199 [chloroplast] + 0.0033811 prot_G01568 [chloroplast] + 0.0170967 prot_G01673 [chloroplast] + 0.0118793 prot_G01761 [chloroplast] + 0.014829 prot_G01779 [chloroplast] + 0.0144323 prot_P56761 [chloroplast] + 0.00342562 prot_P56779 [chloroplast] + 0.00150243 prot_P56781 [chloroplast] + 0.0025454 prot_P56782 [chloroplast] + 0.00239724 prot_P56790 [chloroplast] + 0.00163125 prot_P60129 [chloroplast] + 0.00139477 prot_P61839 [chloroplast] + 0.00161446 prot_P62095 [chloroplast] + 0.00152104 prot_P62100 [chloroplast] + 0.00138054 prot_P62109 [chloroplast] + 0.00172321 prot_P62113 [chloroplast] -> O2, oxygen [chloroplast] + 4 H+, proton [thylakoidLumen] + 2 Plastoquinol-9 [chloroplast]
   Genes: ATTanz_1_CG10430 and ATTanz_1_CG10940 and ATTanz_1_CG11250 and ATTanz_1_CG12230 and ATTanz_1_1G15490 and ATTanz_1_1G42390 and ATTanz_1_1G59910 and ATTanz_1_1G70640 and ATTanz_1_2G14190 and ATTanz_1_2G29960 and ATTanz_1_3G30260 and ATTanz_1_3G46540 and ATTanz_1_4G14150 and AtCg00070 and AtCg00080 and AtCg00220 and AtCg00270 and AtCg00300 and AtCg00550 and AtCg00560 and AtCg00570 and AtCg00580 and AtCg00690 and AtCg00700

3051. photosystem II (PSII_h_EXP_3685), EC 1.10.3.9
   2 H2O, water [chloroplast] + 4 H+, proton [chloroplast] + 4 Photon [chloroplast] + 2 Plastoquinone-9 [chloroplast] + 0.00847227 prot_G00024 [chloroplast] + 0.00585607 prot_G00137 [chloroplast] + 0.00852701 prot_G00232 [chloroplast] + 0.0043989 prot_G00284 [chloroplast] + 0.00411388 prot_G00503 [chloroplast] + 0.00354605 prot_G00579 [chloroplast] + 0.0105973 prot_G00800 [chloroplast] + 0.00334461 prot_G00816 [chloroplast] + 0.00747528 prot_G01199 [chloroplast] + 0.0170967 prot_G01639 [chloroplast] + 0.0033811 prot_G01664 [chloroplast] + 0.0118793 prot_G01761 [chloroplast] + 0.014829 prot_G01779 [chloroplast] + 0.0144323 prot_P56761 [chloroplast] + 0.00342562 prot_P56779 [chloroplast] + 0.00150243 prot_P56781 [chloroplast] + 0.0025454 prot_P56782 [chloroplast] + 0.00239724 prot_P56790 [chloroplast] + 0.00163125 prot_P60129 [chloroplast] + 0.00139477 prot_P61839 [chloroplast] + 0.00161446 prot_P62095 [chloroplast] + 0.00152104 prot_P62100 [chloroplast] + 0.00138054 prot_P62109 [chloroplast] + 0.00172321 prot_P62113 [chloroplast] -> O2, oxygen [chloroplast] + 4 H+, proton [thylakoidLumen] + 2 Plastoquinol-9 [chloroplast]
   Genes: ATTanz_1_CG10430 and ATTanz_1_CG10930 and ATTanz_1_CG11260 and ATTanz_1_CG12230 and ATTanz_1_1G15490 and ATTanz_1_1G42390 and ATTanz_1_1G59910 and ATTanz_1_1G70640 and ATTanz_1_2G14190 and ATTanz_1_2G29960 and ATTanz_1_3G30260 and ATTanz_1_3G46540 and ATTanz_1_4G14150 and AtCg00070 and AtCg00080 and AtCg00220 and AtCg00270 and AtCg00300 and AtCg00550 and AtCg00560 and AtCg00570 and AtCg00580 and AtCg00690 and AtCg00700

3052. photosystem II (PSII_h_EXP_3686), EC 1.10.3.9
   2 H2O, water [chloroplast] + 4 H+, proton [chloroplast] + 4 Photon [chloroplast] + 2 Plastoquinone-9 [chloroplast] + 0.00847227 prot_G00024 [chloroplast] + 0.00585607 prot_G00137 [chloroplast] + 0.00852701 prot_G00232 [chloroplast] + 0.0043989 prot_G00284 [chloroplast] + 0.00411388 prot_G00503 [chloroplast] + 0.00354605 prot_G00579 [chloroplast] + 0.0105973 prot_G00800 [chloroplast] + 0.00334461 prot_G00816 [chloroplast] + 0.00747528 prot_G01199 [chloroplast] + 0.0162694 prot_G01576 [chloroplast] + 0.0033811 prot_G01722 [chloroplast] + 0.0118793 prot_G01761 [chloroplast] + 0.014829 prot_G01779 [chloroplast] + 0.0144323 prot_P56761 [chloroplast] + 0.00342562 prot_P56779 [chloroplast] + 0.00150243 prot_P56781 [chloroplast] + 0.0025454 prot_P56782 [chloroplast] + 0.00239724 prot_P56790 [chloroplast] + 0.00163125 prot_P60129 [chloroplast] + 0.00139477 prot_P61839 [chloroplast] + 0.00161446 prot_P62095 [chloroplast] + 0.00152104 prot_P62100 [chloroplast] + 0.00138054 prot_P62109 [chloroplast] + 0.00172321 prot_P62113 [chloroplast] -> O2, oxygen [chloroplast] + 4 H+, proton [thylakoidLumen] + 2 Plastoquinol-9 [chloroplast]
   Genes: ATTanz_1_CG10430 and ATTanz_1_CG10730 and ATTanz_1_CG11460 and ATTanz_1_CG12230 and ATTanz_1_1G15490 and ATTanz_1_1G42390 and ATTanz_1_1G59910 and ATTanz_1_1G70640 and ATTanz_1_2G14190 and ATTanz_1_2G29960 and ATTanz_1_3G30260 and ATTanz_1_3G46540 and ATTanz_1_4G14150 and AtCg00070 and AtCg00080 and AtCg00220 and AtCg00270 and AtCg00300 and AtCg00550 and AtCg00560 and AtCg00570 and AtCg00580 and AtCg00690 and AtCg00700

3053. photosystem II (PSII_h_EXP_3687), EC 1.10.3.9
   2 H2O, water [chloroplast] + 4 H+, proton [chloroplast] + 4 Photon [chloroplast] + 2 Plastoquinone-9 [chloroplast] + 0.00847227 prot_G00024 [chloroplast] + 0.00585607 prot_G00137 [chloroplast] + 0.00852701 prot_G00232 [chloroplast] + 0.0043989 prot_G00284 [chloroplast] + 0.00411388 prot_G00503 [chloroplast] + 0.00354605 prot_G00579 [chloroplast] + 0.0105973 prot_G00800 [chloroplast] + 0.00334461 prot_G00816 [chloroplast] + 0.00747528 prot_G01199 [chloroplast] + 0.0170967 prot_G01601 [chloroplast] + 0.0033811 prot_G01636 [chloroplast] + 0.0266649 prot_G01698 [chloroplast] + 0.0118793 prot_G01761 [chloroplast] + 0.0144323 prot_P56761 [chloroplast] + 0.00342562 prot_P56779 [chloroplast] + 0.00150243 prot_P56781 [chloroplast] + 0.0025454 prot_P56782 [chloroplast] + 0.00239724 prot_P56790 [chloroplast] + 0.00163125 prot_P60129 [chloroplast] + 0.00139477 prot_P61839 [chloroplast] + 0.00161446 prot_P62095 [chloroplast] + 0.00152104 prot_P62100 [chloroplast] + 0.00138054 prot_P62109 [chloroplast] + 0.00172321 prot_P62113 [chloroplast] -> O2, oxygen [chloroplast] + 4 H+, proton [thylakoidLumen] + 2 Plastoquinol-9 [chloroplast]
   Genes: ATTanz_1_CG10540 and ATTanz_1_CG11030 and ATTanz_1_CG11040 and ATTanz_1_CG12230 and ATTanz_1_1G15490 and ATTanz_1_1G42390 and ATTanz_1_1G59910 and ATTanz_1_1G70640 and ATTanz_1_2G14190 and ATTanz_1_2G29960 and ATTanz_1_3G30260 and ATTanz_1_3G46540 and ATTanz_1_4G14150 and AtCg00070 and AtCg00080 and AtCg00220 and AtCg00270 and AtCg00300 and AtCg00550 and AtCg00560 and AtCg00570 and AtCg00580 and AtCg00690 and AtCg00700

3054. photosystem II (PSII_h_EXP_3688), EC 1.10.3.9
   2 H2O, water [chloroplast] + 4 H+, proton [chloroplast] + 4 Photon [chloroplast] + 2 Plastoquinone-9 [chloroplast] + 0.00847227 prot_G00024 [chloroplast] + 0.00585607 prot_G00137 [chloroplast] + 0.00852701 prot_G00232 [chloroplast] + 0.0043989 prot_G00284 [chloroplast] + 0.00411388 prot_G00503 [chloroplast] + 0.00354605 prot_G00579 [chloroplast] + 0.0105973 prot_G00800 [chloroplast] + 0.00334461 prot_G00816 [chloroplast] + 0.00747528 prot_G01199 [chloroplast] + 0.0033811 prot_G01568 [chloroplast] + 0.0266649 prot_G01619 [chloroplast] + 0.0170967 prot_G01717 [chloroplast] + 0.0118793 prot_G01761 [chloroplast] + 0.0144323 prot_P56761 [chloroplast] + 0.00342562 prot_P56779 [chloroplast] + 0.00150243 prot_P56781 [chloroplast] + 0.0025454 prot_P56782 [chloroplast] + 0.00239724 prot_P56790 [chloroplast] + 0.00163125 prot_P60129 [chloroplast] + 0.00139477 prot_P61839 [chloroplast] + 0.00161446 prot_P62095 [chloroplast] + 0.00152104 prot_P62100 [chloroplast] + 0.00138054 prot_P62109 [chloroplast] + 0.00172321 prot_P62113 [chloroplast] -> O2, oxygen [chloroplast] + 4 H+, proton [thylakoidLumen] + 2 Plastoquinol-9 [chloroplast]
   Genes: ATTanz_1_CG10500 and ATTanz_1_CG10940 and ATTanz_1_CG11150 and ATTanz_1_CG12230 and ATTanz_1_1G15490 and ATTanz_1_1G42390 and ATTanz_1_1G59910 and ATTanz_1_1G70640 and ATTanz_1_2G14190 and ATTanz_1_2G29960 and ATTanz_1_3G30260 and ATTanz_1_3G46540 and ATTanz_1_4G14150 and AtCg00070 and AtCg00080 and AtCg00220 and AtCg00270 and AtCg00300 and AtCg00550 and AtCg00560 and AtCg00570 and AtCg00580 and AtCg00690 and AtCg00700

3055. photosystem II (PSII_h_EXP_3689), EC 1.10.3.9
   2 H2O, water [chloroplast] + 4 H+, proton [chloroplast] + 4 Photon [chloroplast] + 2 Plastoquinone-9 [chloroplast] + 0.00847227 prot_G00024 [chloroplast] + 0.00585607 prot_G00137 [chloroplast] + 0.00852701 prot_G00232 [chloroplast] + 0.0043989 prot_G00284 [chloroplast] + 0.00411388 prot_G00503 [chloroplast] + 0.00354605 prot_G00579 [chloroplast] + 0.0105973 prot_G00800 [chloroplast] + 0.00334461 prot_G00816 [chloroplast] + 0.00747528 prot_G01199 [chloroplast] + 0.0266649 prot_G01619 [chloroplast] + 0.0170967 prot_G01639 [chloroplast] + 0.0033811 prot_G01740 [chloroplast] + 0.0118793 prot_G01761 [chloroplast] + 0.0144323 prot_P56761 [chloroplast] + 0.00342562 prot_P56779 [chloroplast] + 0.00150243 prot_P56781 [chloroplast] + 0.0025454 prot_P56782 [chloroplast] + 0.00239724 prot_P56790 [chloroplast] + 0.00163125 prot_P60129 [chloroplast] + 0.00139477 prot_P61839 [chloroplast] + 0.00161446 prot_P62095 [chloroplast] + 0.00152104 prot_P62100 [chloroplast] + 0.00138054 prot_P62109 [chloroplast] + 0.00172321 prot_P62113 [chloroplast] -> O2, oxygen [chloroplast] + 4 H+, proton [thylakoidLumen] + 2 Plastoquinol-9 [chloroplast]
   Genes: ATTanz_1_CG10500 and ATTanz_1_CG10930 and ATTanz_1_CG11160 and ATTanz_1_CG12230 and ATTanz_1_1G15490 and ATTanz_1_1G42390 and ATTanz_1_1G59910 and ATTanz_1_1G70640 and ATTanz_1_2G14190 and ATTanz_1_2G29960 and ATTanz_1_3G30260 and ATTanz_1_3G46540 and ATTanz_1_4G14150 and AtCg00070 and AtCg00080 and AtCg00220 and AtCg00270 and AtCg00300 and AtCg00550 and AtCg00560 and AtCg00570 and AtCg00580 and AtCg00690 and AtCg00700

3056. photosystem II (PSII_h_EXP_369), EC 1.10.3.9
   2 H2O, water [chloroplast] + 4 H+, proton [chloroplast] + 4 Photon [chloroplast] + 2 Plastoquinone-9 [chloroplast] + 0.00847227 prot_G00024 [chloroplast] + 0.00585607 prot_G00137 [chloroplast] + 0.00852701 prot_G00232 [chloroplast] + 0.0043989 prot_G00284 [chloroplast] + 0.00411388 prot_G00503 [chloroplast] + 0.00354605 prot_G00579 [chloroplast] + 0.00334461 prot_G00816 [chloroplast] + 0.00721216 prot_G01079 [chloroplast] + 0.0106338 prot_G01365 [chloroplast] + 0.0118793 prot_G01706 [chloroplast] + 0.0033811 prot_G01722 [chloroplast] + 0.0167511 prot_G01767 [chloroplast] + 0.014829 prot_G01779 [chloroplast] + 0.0144323 prot_P56761 [chloroplast] + 0.00342562 prot_P56779 [chloroplast] + 0.00150243 prot_P56781 [chloroplast] + 0.0025454 prot_P56782 [chloroplast] + 0.00239724 prot_P56790 [chloroplast] + 0.00163125 prot_P60129 [chloroplast] + 0.00139477 prot_P61839 [chloroplast] + 0.00161446 prot_P62095 [chloroplast] + 0.00152104 prot_P62100 [chloroplast] + 0.00138054 prot_P62109 [chloroplast] + 0.00172321 prot_P62113 [chloroplast] -> O2, oxygen [chloroplast] + 4 H+, proton [thylakoidLumen] + 2 Plastoquinol-9 [chloroplast]
   Genes: ATTanz_1_CG10190 and ATTanz_1_CG10430 and ATTanz_1_CG11350 and ATTanz_1_CG11460 and ATTanz_1_1G15490 and ATTanz_1_1G42390 and ATTanz_1_1G59910 and ATTanz_1_1G70640 and ATTanz_1_2G14190 and ATTanz_1_2G29960 and ATTanz_1_3G30260 and ATTanz_1_4G28350 and ATTanz_1_5G66040 and AtCg00070 and AtCg00080 and AtCg00220 and AtCg00270 and AtCg00300 and AtCg00550 and AtCg00560 and AtCg00570 and AtCg00580 and AtCg00690 and AtCg00700

3057. photosystem II (PSII_h_EXP_3690), EC 1.10.3.9
   2 H2O, water [chloroplast] + 4 H+, proton [chloroplast] + 4 Photon [chloroplast] + 2 Plastoquinone-9 [chloroplast] + 0.00847227 prot_G00024 [chloroplast] + 0.00585607 prot_G00137 [chloroplast] + 0.00852701 prot_G00232 [chloroplast] + 0.0043989 prot_G00284 [chloroplast] + 0.00411388 prot_G00503 [chloroplast] + 0.00354605 prot_G00579 [chloroplast] + 0.0105973 prot_G00800 [chloroplast] + 0.00334461 prot_G00816 [chloroplast] + 0.00747528 prot_G01199 [chloroplast] + 0.0162694 prot_G01576 [chloroplast] + 0.0266649 prot_G01619 [chloroplast] + 0.0118793 prot_G01761 [chloroplast] + 0.0033811 prot_G01765 [chloroplast] + 0.0144323 prot_P56761 [chloroplast] + 0.00342562 prot_P56779 [chloroplast] + 0.00150243 prot_P56781 [chloroplast] + 0.0025454 prot_P56782 [chloroplast] + 0.00239724 prot_P56790 [chloroplast] + 0.00163125 prot_P60129 [chloroplast] + 0.00139477 prot_P61839 [chloroplast] + 0.00161446 prot_P62095 [chloroplast] + 0.00152104 prot_P62100 [chloroplast] + 0.00138054 prot_P62109 [chloroplast] + 0.00172321 prot_P62113 [chloroplast] -> O2, oxygen [chloroplast] + 4 H+, proton [thylakoidLumen] + 2 Plastoquinol-9 [chloroplast]
   Genes: ATTanz_1_CG10500 and ATTanz_1_CG10730 and ATTanz_1_CG11360 and ATTanz_1_CG12230 and ATTanz_1_1G15490 and ATTanz_1_1G42390 and ATTanz_1_1G59910 and ATTanz_1_1G70640 and ATTanz_1_2G14190 and ATTanz_1_2G29960 and ATTanz_1_3G30260 and ATTanz_1_3G46540 and ATTanz_1_4G14150 and AtCg00070 and AtCg00080 and AtCg00220 and AtCg00270 and AtCg00300 and AtCg00550 and AtCg00560 and AtCg00570 and AtCg00580 and AtCg00690 and AtCg00700

3058. photosystem II (PSII_h_EXP_3691), EC 1.10.3.9
   2 H2O, water [chloroplast] + 4 H+, proton [chloroplast] + 4 Photon [chloroplast] + 2 Plastoquinone-9 [chloroplast] + 0.00847227 prot_G00024 [chloroplast] + 0.00585607 prot_G00137 [chloroplast] + 0.00852701 prot_G00232 [chloroplast] + 0.0043989 prot_G00284 [chloroplast] + 0.00411388 prot_G00503 [chloroplast] + 0.00354605 prot_G00579 [chloroplast] + 0.0105973 prot_G00800 [chloroplast] + 0.00334461 prot_G00816 [chloroplast] + 0.00747528 prot_G01199 [chloroplast] + 0.0162694 prot_G01576 [chloroplast] + 0.0033811 prot_G01664 [chloroplast] + 0.0266649 prot_G01696 [chloroplast] + 0.0118793 prot_G01761 [chloroplast] + 0.0144323 prot_P56761 [chloroplast] + 0.00342562 prot_P56779 [chloroplast] + 0.00150243 prot_P56781 [chloroplast] + 0.0025454 prot_P56782 [chloroplast] + 0.00239724 prot_P56790 [chloroplast] + 0.00163125 prot_P60129 [chloroplast] + 0.00139477 prot_P61839 [chloroplast] + 0.00161446 prot_P62095 [chloroplast] + 0.00152104 prot_P62100 [chloroplast] + 0.00138054 prot_P62109 [chloroplast] + 0.00172321 prot_P62113 [chloroplast] -> O2, oxygen [chloroplast] + 4 H+, proton [thylakoidLumen] + 2 Plastoquinol-9 [chloroplast]
   Genes: ATTanz_1_CG10590 and ATTanz_1_CG10730 and ATTanz_1_CG11260 and ATTanz_1_CG12230 and ATTanz_1_1G15490 and ATTanz_1_1G42390 and ATTanz_1_1G59910 and ATTanz_1_1G70640 and ATTanz_1_2G14190 and ATTanz_1_2G29960 and ATTanz_1_3G30260 and ATTanz_1_3G46540 and ATTanz_1_4G14150 and AtCg00070 and AtCg00080 and AtCg00220 and AtCg00270 and AtCg00300 and AtCg00550 and AtCg00560 and AtCg00570 and AtCg00580 and AtCg00690 and AtCg00700

3059. photosystem II (PSII_h_EXP_3692), EC 1.10.3.9
   2 H2O, water [chloroplast] + 4 H+, proton [chloroplast] + 4 Photon [chloroplast] + 2 Plastoquinone-9 [chloroplast] + 0.00847227 prot_G00024 [chloroplast] + 0.00585607 prot_G00137 [chloroplast] + 0.00852701 prot_G00232 [chloroplast] + 0.0043989 prot_G00284 [chloroplast] + 0.00411388 prot_G00503 [chloroplast] + 0.00354605 prot_G00579 [chloroplast] + 0.0105973 prot_G00800 [chloroplast] + 0.00334461 prot_G00816 [chloroplast] + 0.00747528 prot_G01199 [chloroplast] + 0.0170967 prot_G01601 [chloroplast] + 0.0266649 prot_G01619 [chloroplast] + 0.0033811 prot_G01636 [chloroplast] + 0.0118793 prot_G01761 [chloroplast] + 0.0144323 prot_P56761 [chloroplast] + 0.00342562 prot_P56779 [chloroplast] + 0.00150243 prot_P56781 [chloroplast] + 0.0025454 prot_P56782 [chloroplast] + 0.00239724 prot_P56790 [chloroplast] + 0.00163125 prot_P60129 [chloroplast] + 0.00139477 prot_P61839 [chloroplast] + 0.00161446 prot_P62095 [chloroplast] + 0.00152104 prot_P62100 [chloroplast] + 0.00138054 prot_P62109 [chloroplast] + 0.00172321 prot_P62113 [chloroplast] -> O2, oxygen [chloroplast] + 4 H+, proton [thylakoidLumen] + 2 Plastoquinol-9 [chloroplast]
   Genes: ATTanz_1_CG10500 and ATTanz_1_CG11030 and ATTanz_1_CG11040 and ATTanz_1_CG12230 and ATTanz_1_1G15490 and ATTanz_1_1G42390 and ATTanz_1_1G59910 and ATTanz_1_1G70640 and ATTanz_1_2G14190 and ATTanz_1_2G29960 and ATTanz_1_3G30260 and ATTanz_1_3G46540 and ATTanz_1_4G14150 and AtCg00070 and AtCg00080 and AtCg00220 and AtCg00270 and AtCg00300 and AtCg00550 and AtCg00560 and AtCg00570 and AtCg00580 and AtCg00690 and AtCg00700

3060. photosystem II (PSII_h_EXP_3693), EC 1.10.3.9
   2 H2O, water [chloroplast] + 4 H+, proton [chloroplast] + 4 Photon [chloroplast] + 2 Plastoquinone-9 [chloroplast] + 0.00847227 prot_G00024 [chloroplast] + 0.00585607 prot_G00137 [chloroplast] + 0.00852701 prot_G00232 [chloroplast] + 0.0043989 prot_G00284 [chloroplast] + 0.00411388 prot_G00503 [chloroplast] + 0.00354605 prot_G00579 [chloroplast] + 0.0105973 prot_G00800 [chloroplast] + 0.00334461 prot_G00816 [chloroplast] + 0.00747528 prot_G01199 [chloroplast] + 0.0033811 prot_G01568 [chloroplast] + 0.0170967 prot_G01601 [chloroplast] + 0.0266649 prot_G01696 [chloroplast] + 0.0118793 prot_G01761 [chloroplast] + 0.0144323 prot_P56761 [chloroplast] + 0.00342562 prot_P56779 [chloroplast] + 0.00150243 prot_P56781 [chloroplast] + 0.0025454 prot_P56782 [chloroplast] + 0.00239724 prot_P56790 [chloroplast] + 0.00163125 prot_P60129 [chloroplast] + 0.00139477 prot_P61839 [chloroplast] + 0.00161446 prot_P62095 [chloroplast] + 0.00152104 prot_P62100 [chloroplast] + 0.00138054 prot_P62109 [chloroplast] + 0.00172321 prot_P62113 [chloroplast] -> O2, oxygen [chloroplast] + 4 H+, proton [thylakoidLumen] + 2 Plastoquinol-9 [chloroplast]
   Genes: ATTanz_1_CG10590 and ATTanz_1_CG10940 and ATTanz_1_CG11030 and ATTanz_1_CG12230 and ATTanz_1_1G15490 and ATTanz_1_1G42390 and ATTanz_1_1G59910 and ATTanz_1_1G70640 and ATTanz_1_2G14190 and ATTanz_1_2G29960 and ATTanz_1_3G30260 and ATTanz_1_3G46540 and ATTanz_1_4G14150 and AtCg00070 and AtCg00080 and AtCg00220 and AtCg00270 and AtCg00300 and AtCg00550 and AtCg00560 and AtCg00570 and AtCg00580 and AtCg00690 and AtCg00700

3061. photosystem II (PSII_h_EXP_3694), EC 1.10.3.9
   2 H2O, water [chloroplast] + 4 H+, proton [chloroplast] + 4 Photon [chloroplast] + 2 Plastoquinone-9 [chloroplast] + 0.00847227 prot_G00024 [chloroplast] + 0.00585607 prot_G00137 [chloroplast] + 0.00852701 prot_G00232 [chloroplast] + 0.0043989 prot_G00284 [chloroplast] + 0.00411388 prot_G00503 [chloroplast] + 0.00354605 prot_G00579 [chloroplast] + 0.0105973 prot_G00800 [chloroplast] + 0.00334461 prot_G00816 [chloroplast] + 0.00747528 prot_G01199 [chloroplast] + 0.0033811 prot_G01636 [chloroplast] + 0.0170967 prot_G01639 [chloroplast] + 0.0266649 prot_G01696 [chloroplast] + 0.0118793 prot_G01761 [chloroplast] + 0.0144323 prot_P56761 [chloroplast] + 0.00342562 prot_P56779 [chloroplast] + 0.00150243 prot_P56781 [chloroplast] + 0.0025454 prot_P56782 [chloroplast] + 0.00239724 prot_P56790 [chloroplast] + 0.00163125 prot_P60129 [chloroplast] + 0.00139477 prot_P61839 [chloroplast] + 0.00161446 prot_P62095 [chloroplast] + 0.00152104 prot_P62100 [chloroplast] + 0.00138054 prot_P62109 [chloroplast] + 0.00172321 prot_P62113 [chloroplast] -> O2, oxygen [chloroplast] + 4 H+, proton [thylakoidLumen] + 2 Plastoquinol-9 [chloroplast]
   Genes: ATTanz_1_CG10590 and ATTanz_1_CG10930 and ATTanz_1_CG11040 and ATTanz_1_CG12230 and ATTanz_1_1G15490 and ATTanz_1_1G42390 and ATTanz_1_1G59910 and ATTanz_1_1G70640 and ATTanz_1_2G14190 and ATTanz_1_2G29960 and ATTanz_1_3G30260 and ATTanz_1_3G46540 and ATTanz_1_4G14150 and AtCg00070 and AtCg00080 and AtCg00220 and AtCg00270 and AtCg00300 and AtCg00550 and AtCg00560 and AtCg00570 and AtCg00580 and AtCg00690 and AtCg00700

3062. photosystem II (PSII_h_EXP_3695), EC 1.10.3.9
   2 H2O, water [chloroplast] + 4 H+, proton [chloroplast] + 4 Photon [chloroplast] + 2 Plastoquinone-9 [chloroplast] + 0.00847227 prot_G00024 [chloroplast] + 0.00585607 prot_G00137 [chloroplast] + 0.00852701 prot_G00232 [chloroplast] + 0.0043989 prot_G00284 [chloroplast] + 0.00411388 prot_G00503 [chloroplast] + 0.00354605 prot_G00579 [chloroplast] + 0.0105973 prot_G00800 [chloroplast] + 0.00334461 prot_G00816 [chloroplast] + 0.00747528 prot_G01199 [chloroplast] + 0.0162694 prot_G01576 [chloroplast] + 0.0033811 prot_G01664 [chloroplast] + 0.0266649 prot_G01698 [chloroplast] + 0.0118793 prot_G01761 [chloroplast] + 0.0144323 prot_P56761 [chloroplast] + 0.00342562 prot_P56779 [chloroplast] + 0.00150243 prot_P56781 [chloroplast] + 0.0025454 prot_P56782 [chloroplast] + 0.00239724 prot_P56790 [chloroplast] + 0.00163125 prot_P60129 [chloroplast] + 0.00139477 prot_P61839 [chloroplast] + 0.00161446 prot_P62095 [chloroplast] + 0.00152104 prot_P62100 [chloroplast] + 0.00138054 prot_P62109 [chloroplast] + 0.00172321 prot_P62113 [chloroplast] -> O2, oxygen [chloroplast] + 4 H+, proton [thylakoidLumen] + 2 Plastoquinol-9 [chloroplast]
   Genes: ATTanz_1_CG10540 and ATTanz_1_CG10730 and ATTanz_1_CG11260 and ATTanz_1_CG12230 and ATTanz_1_1G15490 and ATTanz_1_1G42390 and ATTanz_1_1G59910 and ATTanz_1_1G70640 and ATTanz_1_2G14190 and ATTanz_1_2G29960 and ATTanz_1_3G30260 and ATTanz_1_3G46540 and ATTanz_1_4G14150 and AtCg00070 and AtCg00080 and AtCg00220 and AtCg00270 and AtCg00300 and AtCg00550 and AtCg00560 and AtCg00570 and AtCg00580 and AtCg00690 and AtCg00700

3063. photosystem II (PSII_h_EXP_3696), EC 1.10.3.9
   2 H2O, water [chloroplast] + 4 H+, proton [chloroplast] + 4 Photon [chloroplast] + 2 Plastoquinone-9 [chloroplast] + 0.00847227 prot_G00024 [chloroplast] + 0.00585607 prot_G00137 [chloroplast] + 0.00852701 prot_G00232 [chloroplast] + 0.0043989 prot_G00284 [chloroplast] + 0.00411388 prot_G00503 [chloroplast] + 0.00354605 prot_G00579 [chloroplast] + 0.0105973 prot_G00800 [chloroplast] + 0.00334461 prot_G00816 [chloroplast] + 0.00747528 prot_G01199 [chloroplast] + 0.0033811 prot_G01568 [chloroplast] + 0.0170967 prot_G01717 [chloroplast] + 0.0118793 prot_G01761 [chloroplast] + 0.014829 prot_G01779 [chloroplast] + 0.0144323 prot_P56761 [chloroplast] + 0.00342562 prot_P56779 [chloroplast] + 0.00150243 prot_P56781 [chloroplast] + 0.0025454 prot_P56782 [chloroplast] + 0.00239724 prot_P56790 [chloroplast] + 0.00163125 prot_P60129 [chloroplast] + 0.00139477 prot_P61839 [chloroplast] + 0.00161446 prot_P62095 [chloroplast] + 0.00152104 prot_P62100 [chloroplast] + 0.00138054 prot_P62109 [chloroplast] + 0.00172321 prot_P62113 [chloroplast] -> O2, oxygen [chloroplast] + 4 H+, proton [thylakoidLumen] + 2 Plastoquinol-9 [chloroplast]
   Genes: ATTanz_1_CG10430 and ATTanz_1_CG10940 and ATTanz_1_CG11150 and ATTanz_1_CG12230 and ATTanz_1_1G15490 and ATTanz_1_1G42390 and ATTanz_1_1G59910 and ATTanz_1_1G70640 and ATTanz_1_2G14190 and ATTanz_1_2G29960 and ATTanz_1_3G30260 and ATTanz_1_3G46540 and ATTanz_1_4G14150 and AtCg00070 and AtCg00080 and AtCg00220 and AtCg00270 and AtCg00300 and AtCg00550 and AtCg00560 and AtCg00570 and AtCg00580 and AtCg00690 and AtCg00700

3064. photosystem II (PSII_h_EXP_3697), EC 1.10.3.9
   2 H2O, water [chloroplast] + 4 H+, proton [chloroplast] + 4 Photon [chloroplast] + 2 Plastoquinone-9 [chloroplast] + 0.00847227 prot_G00024 [chloroplast] + 0.00585607 prot_G00137 [chloroplast] + 0.00852701 prot_G00232 [chloroplast] + 0.0043989 prot_G00284 [chloroplast] + 0.00411388 prot_G00503 [chloroplast] + 0.00354605 prot_G00579 [chloroplast] + 0.0105973 prot_G00800 [chloroplast] + 0.00334461 prot_G00816 [chloroplast] + 0.00747528 prot_G01199 [chloroplast] + 0.0170967 prot_G01639 [chloroplast] + 0.0033811 prot_G01740 [chloroplast] + 0.0118793 prot_G01761 [chloroplast] + 0.014829 prot_G01779 [chloroplast] + 0.0144323 prot_P56761 [chloroplast] + 0.00342562 prot_P56779 [chloroplast] + 0.00150243 prot_P56781 [chloroplast] + 0.0025454 prot_P56782 [chloroplast] + 0.00239724 prot_P56790 [chloroplast] + 0.00163125 prot_P60129 [chloroplast] + 0.00139477 prot_P61839 [chloroplast] + 0.00161446 prot_P62095 [chloroplast] + 0.00152104 prot_P62100 [chloroplast] + 0.00138054 prot_P62109 [chloroplast] + 0.00172321 prot_P62113 [chloroplast] -> O2, oxygen [chloroplast] + 4 H+, proton [thylakoidLumen] + 2 Plastoquinol-9 [chloroplast]
   Genes: ATTanz_1_CG10430 and ATTanz_1_CG10930 and ATTanz_1_CG11160 and ATTanz_1_CG12230 and ATTanz_1_1G15490 and ATTanz_1_1G42390 and ATTanz_1_1G59910 and ATTanz_1_1G70640 and ATTanz_1_2G14190 and ATTanz_1_2G29960 and ATTanz_1_3G30260 and ATTanz_1_3G46540 and ATTanz_1_4G14150 and AtCg00070 and AtCg00080 and AtCg00220 and AtCg00270 and AtCg00300 and AtCg00550 and AtCg00560 and AtCg00570 and AtCg00580 and AtCg00690 and AtCg00700

3065. photosystem II (PSII_h_EXP_3698), EC 1.10.3.9
   2 H2O, water [chloroplast] + 4 H+, proton [chloroplast] + 4 Photon [chloroplast] + 2 Plastoquinone-9 [chloroplast] + 0.00847227 prot_G00024 [chloroplast] + 0.00585607 prot_G00137 [chloroplast] + 0.00852701 prot_G00232 [chloroplast] + 0.0043989 prot_G00284 [chloroplast] + 0.00411388 prot_G00503 [chloroplast] + 0.00354605 prot_G00579 [chloroplast] + 0.0105973 prot_G00800 [chloroplast] + 0.00334461 prot_G00816 [chloroplast] + 0.00747528 prot_G01199 [chloroplast] + 0.0162694 prot_G01576 [chloroplast] + 0.0118793 prot_G01761 [chloroplast] + 0.0033811 prot_G01765 [chloroplast] + 0.014829 prot_G01779 [chloroplast] + 0.0144323 prot_P56761 [chloroplast] + 0.00342562 prot_P56779 [chloroplast] + 0.00150243 prot_P56781 [chloroplast] + 0.0025454 prot_P56782 [chloroplast] + 0.00239724 prot_P56790 [chloroplast] + 0.00163125 prot_P60129 [chloroplast] + 0.00139477 prot_P61839 [chloroplast] + 0.00161446 prot_P62095 [chloroplast] + 0.00152104 prot_P62100 [chloroplast] + 0.00138054 prot_P62109 [chloroplast] + 0.00172321 prot_P62113 [chloroplast] -> O2, oxygen [chloroplast] + 4 H+, proton [thylakoidLumen] + 2 Plastoquinol-9 [chloroplast]
   Genes: ATTanz_1_CG10430 and ATTanz_1_CG10730 and ATTanz_1_CG11360 and ATTanz_1_CG12230 and ATTanz_1_1G15490 and ATTanz_1_1G42390 and ATTanz_1_1G59910 and ATTanz_1_1G70640 and ATTanz_1_2G14190 and ATTanz_1_2G29960 and ATTanz_1_3G30260 and ATTanz_1_3G46540 and ATTanz_1_4G14150 and AtCg00070 and AtCg00080 and AtCg00220 and AtCg00270 and AtCg00300 and AtCg00550 and AtCg00560 and AtCg00570 and AtCg00580 and AtCg00690 and AtCg00700

3066. photosystem II (PSII_h_EXP_3699), EC 1.10.3.9
   2 H2O, water [chloroplast] + 4 H+, proton [chloroplast] + 4 Photon [chloroplast] + 2 Plastoquinone-9 [chloroplast] + 0.00847227 prot_G00024 [chloroplast] + 0.00585607 prot_G00137 [chloroplast] + 0.00852701 prot_G00232 [chloroplast] + 0.0043989 prot_G00284 [chloroplast] + 0.00411388 prot_G00503 [chloroplast] + 0.00354605 prot_G00579 [chloroplast] + 0.0105973 prot_G00800 [chloroplast] + 0.00334461 prot_G00816 [chloroplast] + 0.00747528 prot_G01199 [chloroplast] + 0.0033811 prot_G01568 [chloroplast] + 0.0170967 prot_G01601 [chloroplast] + 0.0266649 prot_G01698 [chloroplast] + 0.0118793 prot_G01761 [chloroplast] + 0.0144323 prot_P56761 [chloroplast] + 0.00342562 prot_P56779 [chloroplast] + 0.00150243 prot_P56781 [chloroplast] + 0.0025454 prot_P56782 [chloroplast] + 0.00239724 prot_P56790 [chloroplast] + 0.00163125 prot_P60129 [chloroplast] + 0.00139477 prot_P61839 [chloroplast] + 0.00161446 prot_P62095 [chloroplast] + 0.00152104 prot_P62100 [chloroplast] + 0.00138054 prot_P62109 [chloroplast] + 0.00172321 prot_P62113 [chloroplast] -> O2, oxygen [chloroplast] + 4 H+, proton [thylakoidLumen] + 2 Plastoquinol-9 [chloroplast]
   Genes: ATTanz_1_CG10540 and ATTanz_1_CG10940 and ATTanz_1_CG11030 and ATTanz_1_CG12230 and ATTanz_1_1G15490 and ATTanz_1_1G42390 and ATTanz_1_1G59910 and ATTanz_1_1G70640 and ATTanz_1_2G14190 and ATTanz_1_2G29960 and ATTanz_1_3G30260 and ATTanz_1_3G46540 and ATTanz_1_4G14150 and AtCg00070 and AtCg00080 and AtCg00220 and AtCg00270 and AtCg00300 and AtCg00550 and AtCg00560 and AtCg00570 and AtCg00580 and AtCg00690 and AtCg00700

3067. photosystem II (PSII_h_EXP_37), EC 1.10.3.9
   2 H2O, water [chloroplast] + 4 H+, proton [chloroplast] + 4 Photon [chloroplast] + 2 Plastoquinone-9 [chloroplast] + 0.00847227 prot_G00024 [chloroplast] + 0.00585607 prot_G00137 [chloroplast] + 0.00852701 prot_G00232 [chloroplast] + 0.0043989 prot_G00284 [chloroplast] + 0.00411388 prot_G00503 [chloroplast] + 0.00354605 prot_G00579 [chloroplast] + 0.00334461 prot_G00816 [chloroplast] + 0.00721216 prot_G01079 [chloroplast] + 0.0106338 prot_G01365 [chloroplast] + 0.0170967 prot_G01673 [chloroplast] + 0.0266649 prot_G01696 [chloroplast] + 0.0118793 prot_G01761 [chloroplast] + 0.0033811 prot_G01765 [chloroplast] + 0.0144323 prot_P56761 [chloroplast] + 0.00342562 prot_P56779 [chloroplast] + 0.00150243 prot_P56781 [chloroplast] + 0.0025454 prot_P56782 [chloroplast] + 0.00239724 prot_P56790 [chloroplast] + 0.00163125 prot_P60129 [chloroplast] + 0.00139477 prot_P61839 [chloroplast] + 0.00161446 prot_P62095 [chloroplast] + 0.00152104 prot_P62100 [chloroplast] + 0.00138054 prot_P62109 [chloroplast] + 0.00172321 prot_P62113 [chloroplast] -> O2, oxygen [chloroplast] + 4 H+, proton [thylakoidLumen] + 2 Plastoquinol-9 [chloroplast]
   Genes: ATTanz_1_CG10590 and ATTanz_1_CG11250 and ATTanz_1_CG11360 and ATTanz_1_CG12230 and ATTanz_1_1G15490 and ATTanz_1_1G42390 and ATTanz_1_1G59910 and ATTanz_1_1G70640 and ATTanz_1_2G14190 and ATTanz_1_2G29960 and ATTanz_1_3G30260 and ATTanz_1_4G28350 and ATTanz_1_5G66040 and AtCg00070 and AtCg00080 and AtCg00220 and AtCg00270 and AtCg00300 and AtCg00550 and AtCg00560 and AtCg00570 and AtCg00580 and AtCg00690 and AtCg00700

3068. photosystem II (PSII_h_EXP_370), EC 1.10.3.9
   2 H2O, water [chloroplast] + 4 H+, proton [chloroplast] + 4 Photon [chloroplast] + 2 Plastoquinone-9 [chloroplast] + 0.00847227 prot_G00024 [chloroplast] + 0.00585607 prot_G00137 [chloroplast] + 0.00852701 prot_G00232 [chloroplast] + 0.0043989 prot_G00284 [chloroplast] + 0.00411388 prot_G00503 [chloroplast] + 0.00354605 prot_G00579 [chloroplast] + 0.00334461 prot_G00816 [chloroplast] + 0.00721216 prot_G01079 [chloroplast] + 0.0106338 prot_G01365 [chloroplast] + 0.0118793 prot_G01575 [chloroplast] + 0.0266649 prot_G01619 [chloroplast] + 0.0170967 prot_G01673 [chloroplast] + 0.0033811 prot_G01684 [chloroplast] + 0.0144323 prot_P56761 [chloroplast] + 0.00342562 prot_P56779 [chloroplast] + 0.00150243 prot_P56781 [chloroplast] + 0.0025454 prot_P56782 [chloroplast] + 0.00239724 prot_P56790 [chloroplast] + 0.00163125 prot_P60129 [chloroplast] + 0.00139477 prot_P61839 [chloroplast] + 0.00161446 prot_P62095 [chloroplast] + 0.00152104 prot_P62100 [chloroplast] + 0.00138054 prot_P62109 [chloroplast] + 0.00172321 prot_P62113 [chloroplast] -> O2, oxygen [chloroplast] + 4 H+, proton [thylakoidLumen] + 2 Plastoquinol-9 [chloroplast]
   Genes: ATTanz_1_CG10110 and ATTanz_1_CG10500 and ATTanz_1_CG11250 and ATTanz_1_CG11570 and ATTanz_1_1G15490 and ATTanz_1_1G42390 and ATTanz_1_1G59910 and ATTanz_1_1G70640 and ATTanz_1_2G14190 and ATTanz_1_2G29960 and ATTanz_1_3G30260 and ATTanz_1_4G28350 and ATTanz_1_5G66040 and AtCg00070 and AtCg00080 and AtCg00220 and AtCg00270 and AtCg00300 and AtCg00550 and AtCg00560 and AtCg00570 and AtCg00580 and AtCg00690 and AtCg00700

3069. photosystem II (PSII_h_EXP_3700), EC 1.10.3.9
   2 H2O, water [chloroplast] + 4 H+, proton [chloroplast] + 4 Photon [chloroplast] + 2 Plastoquinone-9 [chloroplast] + 0.00847227 prot_G00024 [chloroplast] + 0.00585607 prot_G00137 [chloroplast] + 0.00852701 prot_G00232 [chloroplast] + 0.0043989 prot_G00284 [chloroplast] + 0.00411388 prot_G00503 [chloroplast] + 0.00354605 prot_G00579 [chloroplast] + 0.0105973 prot_G00800 [chloroplast] + 0.00334461 prot_G00816 [chloroplast] + 0.00747528 prot_G01199 [chloroplast] + 0.0033811 prot_G01636 [chloroplast] + 0.0170967 prot_G01639 [chloroplast] + 0.0266649 prot_G01698 [chloroplast] + 0.0118793 prot_G01761 [chloroplast] + 0.0144323 prot_P56761 [chloroplast] + 0.00342562 prot_P56779 [chloroplast] + 0.00150243 prot_P56781 [chloroplast] + 0.0025454 prot_P56782 [chloroplast] + 0.00239724 prot_P56790 [chloroplast] + 0.00163125 prot_P60129 [chloroplast] + 0.00139477 prot_P61839 [chloroplast] + 0.00161446 prot_P62095 [chloroplast] + 0.00152104 prot_P62100 [chloroplast] + 0.00138054 prot_P62109 [chloroplast] + 0.00172321 prot_P62113 [chloroplast] -> O2, oxygen [chloroplast] + 4 H+, proton [thylakoidLumen] + 2 Plastoquinol-9 [chloroplast]
   Genes: ATTanz_1_CG10540 and ATTanz_1_CG10930 and ATTanz_1_CG11040 and ATTanz_1_CG12230 and ATTanz_1_1G15490 and ATTanz_1_1G42390 and ATTanz_1_1G59910 and ATTanz_1_1G70640 and ATTanz_1_2G14190 and ATTanz_1_2G29960 and ATTanz_1_3G30260 and ATTanz_1_3G46540 and ATTanz_1_4G14150 and AtCg00070 and AtCg00080 and AtCg00220 and AtCg00270 and AtCg00300 and AtCg00550 and AtCg00560 and AtCg00570 and AtCg00580 and AtCg00690 and AtCg00700